One subsystem of 1380767.3 (emmamglass/PATHGENN), a genome-scale metabolic model of Campylobacter jejuni subsp. jejuni 00-2426: 8 reactions and 7 genes.
The model file names no subsystems; reactions are grouped by the subsystem or pathway that their identifiers have in BiGG, VMH, KEGG or MetaCyc, so a group may be only a fragment of its pathway.
The model names genes by KEGG entries, such as cjp:A911_07810. These are probably homologs, not this organism's own genes.

1. 5-Amino-6-(5-Phosphoribitylamino)Uracil:Nadp+ 1'-Oxidoreductase, EC 1.1.1.193
   5-Amino-6--5-phosphoribitylaminouracil + NADP <=> NADPH + H+ + 5-Amino-6--5-phosphoribosylaminouracil  (cytosol)
   Genes: cjp:A911_07810

2. GTP 7,8-8,9-dihydrolase (diphosphate-forming), EC 3.5.4.25
   3 H2O + GTP => PPi + Formate + 3 H+ + 2,5-Diamino-6-(5'-phosphoribosylamino)-4-pyrimidineone  (cytosol)
   Genes: cje:Cj0996 or cje:Cj0572

3. 2,5-Diamino-6-hydroxy-4-(5-phosphoribosylamino)-pyrimidine 2-aminohydrolase, EC 3.5.4.26
   2,5-Diamino-6-(5'-phosphoribosylamino)-4-pyrimidineone + H2O + H+ => 5-Amino-6--5-phosphoribosylaminouracil + NH3  (cytosol)
   Genes: cjp:A911_07810

4. 3,4-Dihydroxy-2-butanone 4-phosphate synthase, EC 4.1.99.12
   D-Ribulose5-phosphate => Formate + H+ + 3-4-dihydroxy-2-butanone4-phosphate  (cytosol)
   Genes: cje:Cj0572

5. 5-amino-6-(D-ribitylamino)uracil butanedionetransferase, EC 2.5.1.78
   3-4-dihydroxy-2-butanone4-phosphate + 4--1-D-Ribitylamino-5-aminouracil => 2 H2O + Phosphate + H+ + 6-7-Dimethyl-8--1-D-ribityllumazine  (cytosol)
   Genes: cje:Cj0383c

6. 6,7-Dimethyl-8-(1-D-ribityl)lumazine:6,7-dimethyl-8-(1-D-ribityl), EC 2.5.1.9
   2 6-7-Dimethyl-8--1-D-ribityllumazine + H+ => 4--1-D-Ribitylamino-5-aminouracil + Riboflavin  (cytosol)
   Genes: cje:Cj1218c

7. ATP:riboflavin 5'-phosphotransferase, EC 2.7.1.26
   Riboflavin + ATP <=> FMN + ADP  (cytosol)
   Genes: sbr:SY1_23010 or cje:Cj0589

8. ATP:FMN adenylyltransferase, EC 2.7.7.2
   ATP + FMN => FAD + PPi  (cytosol)
   Genes: sbr:SY1_23010 or cje:Cj0589

Genes: cjp:A911_07810, sbr:SY1_23010, cje:Cj0589, cje:Cj1218c, cje:Cj0996, cje:Cj0572, cje:Cj0383c

Subsystem: Riboflavin metabolism